Cardiolipin Biosynthesis CL(14:1(11Z)/14:1(11Z)/14:1(11Z)/28:1(9Z)) (SMP0008482, PW009340)

Organism: Saccharomyces cerevisiae
Category: Metabolite Pathway / Metabolic

Reactions
1. Hydrogen Ion + Glycerone phosphate + NADPH => NADP + Glycerol 3-phosphate
2. (2E)-Hexadecenoyl-CoA + Glycerol 3-phosphate => Coenzyme A + 1-palmitoylglycerol 3-phosphate; catalyst: Glycerol-3-phosphate O-acyltransferase (GPT2, SCT1)
3. Palmityl-CoA + 1-palmitoylglycerol 3-phosphate => Coenzyme A + PA(14:1(11Z)/14:1(11Z)); catalyst: oleoyl-CoA: lysophosphatidate acyltransferase (LOA1, ALE1, TGL4, SLC1, TGL5)
4. Transport: PA(14:1(11Z)/14:1(11Z)) [Mitochondrial Outer Membrane] => PA(14:1(11Z)/14:1(11Z)) [Inner Membrane]; transporter: Ups1/Mdm35p heterodimer (UPS1, MDM35)
5. Transport: PA(14:1(11Z)/14:1(11Z)) [Endoplasmic Reticulum] => PA(14:1(11Z)/14:1(11Z)) [Mitochondrial Outer Membrane]; transporter: ERMES COMPLEX (MMM1, MDM12, MDM10, MDM34)
6. Cytidine triphosphate + PA(14:1(11Z)/14:1(11Z)) + Hydrogen Ion => Pyrophosphate + CDP-DG(14:1(11Z)/14:1(11Z)); catalyst: Phosphatidate cytidylyltransferase (CDS1, TAM41); EC 2.7.7.41
7. CDP-DG(14:1(11Z)/14:1(11Z)) + Glycerol 3-phosphate => Cytidine monophosphate + PGP(16:0/16:0) + Hydrogen Ion; catalyst: CDP-diacylglycerol--glycerol-3-phosphate 3-phosphatidyltransferase (PGS1); EC 2.7.8.5
8. Water + PGP(16:0/16:0) => PG(16:0/16:0) + Phosphate; catalyst: Phosphatidylglycerophosphatase GEP4, mitochondrial (GEP4); EC 3.1.3.27
9. PG(16:0/16:0) + CDP-DG(14:1(11Z)/28:1(9Z)) => Cytidine monophosphate + CL(14:1(11Z)/14:1(11Z)/14:1(11Z)/28:1(9Z)) + Hydrogen Ion; catalyst: Cardiolipin synthase (CMP-forming) (CRD1); EC 2.7.8.41
10. CL(14:1(11Z)/14:1(11Z)/14:1(11Z)/28:1(9Z)) => CL(14:1(11Z)/14:1(11Z)/14:1(11Z)/28:1(9Z)) (the change is not specified)
11. CL(14:1(11Z)/14:1(11Z)/14:1(11Z)/28:1(9Z)) => 1-MLCL(0:0/16:0/16:0/16:0); catalyst: lipase Cldp1 (CENPK1137D_3078)
12. 1-MLCL(0:0/16:0/16:0/16:0) => 2-MLCL(16:0/16:0/16:0/0:0)
13. 2-MLCL(16:0/16:0/16:0/0:0) => 2-MLCL(16:0/16:0/16:0/0:0) (the change is not specified)
14. 2-MLCL(16:0/16:0/16:0/0:0) => CL(14:1(11Z)/14:1(11Z)/14:1(11Z)/28:1(9Z)); catalyst: transacylase Taz1p (CENPK1137D_1833)

Proteins
Glycerol-3-phosphate O-acyltransferase 2 (GPT2, P36148); Glycerol-3-phosphate O-acyltransferase 1 (SCT1, P32784); acyl-CoA:lyso-phospholipid acyltransferase (ALE1, Q08548); Probable 1-acyl-sn-glycerol-3-phosphate acyltransferase (SLC1, P33333); Lipase 4 (TGL4, P36165); Lysophosphatidic acid:oleoyl-CoA acyltransferase 1 (LOA1, Q06508); Lipase 5 (TGL5, Q12043); CDP-diacylglycerol--glycerol-3-phosphate 3-phosphatidyltransferase (PGS1, P25578); Phosphatidate cytidylyltransferase, mitochondrial (TAM41, P53230); Phosphatidylglycerophosphatase GEP4, mitochondrial (GEP4, P38812); Protein UPS1, mitochondrial (UPS1, Q05776); Mitochondrial distribution and morphology protein 34 (MDM34, P53083); Phosphatidate cytidylyltransferase (CDS1, P38221); Mitochondrial distribution and morphology protein 35 (MDM35, O60200); Maintenance of mitochondrial morphology protein 1 (MMM1, P41800); Mitochondrial distribution and morphology protein 10 (MDM10, P18409); Mitochondrial distribution and morphology protein 12 (MDM12, Q92328); Cardiolipin synthase (CMP-forming) (CRD1, Q07560); lipase Cldp1 (CENPK1137D_3078, N1P9W4); transacylase Taz1p (CENPK1137D_1833, N1NWI7)

Metabolites
(2E)-Hexadecenoyl-CoA; 1-MLCL(0:0/16:0/16:0/16:0); 1-palmitoylglycerol 3-phosphate; 2-MLCL(16:0/16:0/16:0/0:0); CDP-DG(14:1(11Z)/14:1(11Z)); CDP-DG(14:1(11Z)/28:1(9Z)); CL(14:1(11Z)/14:1(11Z)/14:1(11Z)/28:1(9Z)); Coenzyme A; Cytidine monophosphate; Cytidine triphosphate; Glycerol 3-phosphate; Glycerone phosphate; Hydrogen Ion; NADP; NADPH; PA(14:1(11Z)/14:1(11Z)); PG(16:0/16:0); PGP(16:0/16:0); Palmityl-CoA; Phosphate; Pyrophosphate; Water

Summary
The biosynthesis of cardiolipin (CL) begins in the endoplasmic reticulum. Glycerone phosphate interacts with an NADPH resulting in the release of NADP and glycerol 3-phosphate. Glycerol 3-phosphate reacts with glycerol-3-phosphate O-acyltransferase resulting in the release of 1-acyl-sn-glycerol 3-phosphate (lysophosphatidic acid or LysoPA). The resulting compound reacts with an acyl-CoA via lysophosphatidate acyltransferase, resulting in the release of a phosphatidic acid (PA or 1,2-diacyl-sn-glycerol 3-phosphate). Phosphatidic acid is transported to the mitochondrial outer membrane. Once in, it gets transported into the mitochondrial inner membrane. The phosphatidic acid reacts with cytidine triphosphate through a phosphatidate cytidyltransferase resulting in the release of a CDP-diacylglycerol (CDP-DG). The resulting compound reacts with a glycerol 3-phosphate through a CDP-diacylglycerol-glycerol-3-phosphate 3-phosphatidyltransferase resulting in the release of cytidine monophosphate and phosphatidylglycerophosphate (PGP). PGP reacts with phosphatidylglycerophosphatase GEP4 resulting in the release of phosphatidylglycerol (PG). PG reacts with a CDP-DG through a cardiolipin synthase resulting in the release of CL and cytidine monophosphate. Cardiolipin remodelling begins with the removal of an acyl chain to form 1-monolysocardiolipin (1-MLCL) via the lipase Cld1p. This is followed by the enzyme Taz1p transferring an acyl chain from a phospholipid (e.g. phosphatidylcholine) to reform cardiolipin.

References
PMID 8196651, PMID 7961476, PMID 15210723, PMID 7476212, PMID 8789261, PMID 9169874, PMID 11544256, PMID 8196765, PMID 24374639, PMID 7608137, PMID 1332308, PMID 8972579, PMID 8203164